One subsystem of Listeria_monocytogenes_4a_L99 (opencobra/cobratoolbox), a genome-scale metabolic model of Listeria monocytogenes: 21 reactions and 16 genes.

1. acetylornithine transaminase, EC 2.6.1.11
   N(2)-acetyl-L-ornithine + 2-Oxoglutarate <=> 2-acetamido-5-oxopentanoate + L-glutamate(1-)  (cytosol)
   Genes: 565047.3.peg.1672

2. glutamate 5-kinase, EC 2.7.2.11
   ATP + L-glutamate(1-) => ADP + L-Glutamate 5-phosphate  (cytosol)
   Genes: 565047.3.peg.1334

3. Glutamate-5-semialdehyde dehydrogenase, reversible
   L-Glutamate 5-phosphate + proton + Nicotinamide adenine dinucleotide phosphate - reduced <=> L-Glutamate 5-semialdehyde + Nicotinamide adenine dinucleotide phosphate + hydrogenphosphate  (cytosol)
   Genes: 565047.3.peg.1333

4. ornithine transacetylase, EC 2.3.1.35
   N(2)-acetyl-L-ornithine + L-glutamate(1-) <=> N-acetyl-L-glutamate(2-) + Ornithine  (cytosol)
   Genes: 565047.3.peg.1674

5. acetylglutamate kinase, EC 2.7.2.8
   N-acetyl-L-glutamate(2-) + ATP => N-acetyl-L-gamma-glutamyl phosphate(3-) + ADP  (cytosol)
   Genes: 565047.3.peg.1673

6. Adenosylmethionine decarboxylase
   S-Adenosyl-L-methionine + proton <=> S-Adenosylmethioninamine + carbon dioxide  (cytosol)

7. amidase, EC 3.5.1.4
   4-Guanidinobutanamide + Water => 4-Guanidinobutanoate + Ammonium  (cytosol)
   Genes: 565047.3.peg.310

8. amidase, EC 3.5.1.11, 3.5.1.4
   Water + 2-Phenylacetamide => Ammonium + phenylacetate  (cytosol)
   Genes: 565047.3.peg.310

9. amidase, EC 3.5.1.4
   Acetamide + Water => acetate + Ammonium  (cytosol)
   Genes: 565047.3.peg.310

10. amidase, EC 3.5.1.4
   Acrylamide + Water => acrylate + Ammonium  (cytosol)
   Genes: 565047.3.peg.310

11. Arginine deiminase
   L-argininium(1+) + Water => L-citrulline + Ammonium  (cytosol)
   Genes: 565047.3.peg.37

12. arginine decarboxylase, EC 4.1.1.19
   L-argininium(1+) + proton => agmatinium(2+) + carbon dioxide  (cytosol)
   Genes: 565047.3.peg.2794

13. agmatinase, EC 3.5.3.11
   agmatinium(2+) + Water => Putrescine + Urea  (cytosol)

14. L-Erythro-4-Hydroxyglutamate:2-Oxoglutarate Aminotransferase, EC 2.6.1.23
   2-Oxoglutarate + erythro-4-hydroxy-L-glutamate(1-) => 4-hydroxy-2-oxoglutarate(2-) + L-glutamate(1-)  (cytosol)
   Genes: 565047.3.peg.2404 or 565047.3.peg.1980 or 565047.3.peg.2188 or 565047.3.peg.2344

15. L-hydroxyproline oxidase (NAD), reversible
   L-1-Pyrroline-3-hydroxy-5-carboxylate + 2 proton + Nicotinamide adenine dinucleotide - reduced <=> trans-4-hydroxy-L-proline + Nicotinamide adenine dinucleotide  (cytosol)
   Genes: 565047.3.peg.1464

16. L-hydroxyproline oxidase (NADP), reversible
   L-1-Pyrroline-3-hydroxy-5-carboxylate + 2 proton + Nicotinamide adenine dinucleotide phosphate - reduced <=> trans-4-hydroxy-L-proline + Nicotinamide adenine dinucleotide phosphate  (cytosol)
   Genes: 565047.3.peg.1464

17. methylthioadenosine nucleosidase, EC 3.2.2.16, 3.2.2.9
   5-Methylthioadenosine + Water => 5-Methylthio-D-ribose + Adenine  (cytosol)
   Genes: 565047.3.peg.1571 and 565047.3.peg.1571

18. L-ProlineNADP+ 5-oxidoreductase
   Nicotinamide adenine dinucleotide phosphate + L-proline <=> 1-Pyrroline-5-carboxylate + 2 proton + Nicotinamide adenine dinucleotide phosphate - reduced  (cytosol)
   Genes: 565047.3.peg.1464 or 565047.3.peg.415

19. L-ProlineNAD+ 5-Oxidoreductase, EC 1.5.1.2, 1.5.99.8
   Nicotinamide adenine dinucleotide + L-proline => 1-Pyrroline-5-carboxylate + 2 proton + Nicotinamide adenine dinucleotide - reduced  (cytosol)
   Genes: 565047.3.peg.1464 or 565047.3.peg.415

20. Spermidine acetyltransferase, EC 2.3.1.57
   Acetyl-CoA + Spermidine => N(1)-acetylspermidinium(2+) + Coenzyme A + proton  (cytosol)
   Genes: 565047.3.peg.9

21. Spermidine acetyltransferase (N8), EC 2.3.1.57, 2.6.1.29
   Acetyl-CoA + Spermidine => Coenzyme A + proton + N(8)-acetylspermidinium(2+)  (cytosol)
   Genes: 565047.3.peg.9

Genes: 565047.3.peg.1673, 565047.3.peg.1672, 565047.3.peg.310, 565047.3.peg.37, 565047.3.peg.2794, 565047.3.peg.2404, 565047.3.peg.1980, 565047.3.peg.2188, 565047.3.peg.2344, 565047.3.peg.1333, 565047.3.peg.1334, 565047.3.peg.1464, 565047.3.peg.1571, 565047.3.peg.1674, 565047.3.peg.415, 565047.3.peg.9

Subsystem: Arginine and proline metabolism